Pathway: Fatty acid metabolism - Ligilactobacillus salivarius UCC118
KEGG pathway lsl01212
Organism: Ligilactobacillus salivarius UCC118 (Prokaryotes > Bacteria > Bacilli > Ligilactobacillus)
The steps and any description are KEGG's general ones. This genome's genes are matched to them by orthology.
Class: Pathway map

[Fatty acid biosynthesis, elongation (module M00083, complete in this genome)]
Step 1: Acetyl-[acyl-carrier protein] + Malonyl-[acyl-carrier protein] => Acetoacetyl-[acp]. Acetyl-[acyl-carrier protein] + Malonyl-[acyl-carrier protein] <=> Acetoacetyl-[acp] + CO2 + Acyl-carrier protein (R04355, EC 2.3.1.179). Catalysed by 3-oxoacyl-[acyl-carrier-protein] synthase II: fabB (LSL_0455).
Step 2: Acetoacetyl-[acp] => (3R)-3-Hydroxybutanoyl-[acyl-carrier protein]. (3R)-3-Hydroxybutanoyl-[acyl-carrier protein] + NADP+ <=> Acetoacetyl-[acp] + NADPH + H+ (R04533, EC 1.1.1.100). Catalysed by 3-oxoacyl-[acyl-carrier protein] reductase: LSL_0148, fabG (LSL_0454), fabG (LSL_1133), LSL_1468.
Step 3: (3R)-3-Hydroxybutanoyl-[acyl-carrier protein] => But-2-enoyl-[acyl-carrier protein]. (3R)-3-Hydroxybutanoyl-[acyl-carrier protein] <=> But-2-enoyl-[acyl-carrier protein] + H2O (R04428, EC 4.2.1.59). Catalysed by 3-hydroxyacyl-[acyl-carrier-protein] dehydratase: fabA (LSL_0449), fabA (LSL_0457).
Step 4: But-2-enoyl-[acyl-carrier protein] => Butyryl-[acp]. Butyryl-[acp] + NAD+ <=> But-2-enoyl-[acyl-carrier protein] + NADH + H+ (R04429, EC 1.3.1.9). Catalysed by enoyl-[acyl-carrier protein] reductase I: fabI (LSL_0461); enoyl-[acyl-carrier protein] reductase II: LSL_1900. Alternatively: Butyryl-[acp] + NADP+ <=> But-2-enoyl-[acyl-carrier protein] + NADPH + H+ (R04430, EC 1.3.1.10). Catalysed by enoyl-[acyl-carrier protein] reductase I: fabI.
Step 5: Butyryl-[acp] + Malonyl-[acyl-carrier protein] => 3-Oxohexanoyl-[acp]. Butyryl-[acp] + Malonyl-[acyl-carrier protein] <=> 3-Oxohexanoyl-[acp] + CO2 + Acyl-carrier protein (R04952, EC 2.3.1.179). Catalysed by 3-oxoacyl-[acyl-carrier-protein] synthase II: fabB.
Step 6: 3-Oxohexanoyl-[acp] => (3R)-3-Hydroxyhexanoyl-[acyl-carrier protein]. (3R)-3-Hydroxyhexanoyl-[acyl-carrier protein] + NADP+ <=> 3-Oxohexanoyl-[acp] + NADPH + H+ (R04953, EC 1.1.1.100). Catalysed by 3-oxoacyl-[acyl-carrier protein] reductase: LSL_0148, fabG, LSL_1468.
Step 7: (3R)-3-Hydroxyhexanoyl-[acyl-carrier protein] => trans-Hex-2-enoyl-[acp]. (3R)-3-Hydroxyhexanoyl-[acyl-carrier protein] <=> trans-Hex-2-enoyl-[acp] + H2O (R04954, EC 4.2.1.59). Catalysed by 3-hydroxyacyl-[acyl-carrier-protein] dehydratase: fabA.
Step 8: trans-Hex-2-enoyl-[acp] => Hexanoyl-[acp]. Hexanoyl-[acp] + NAD+ <=> trans-Hex-2-enoyl-[acp] + NADH + H+ (R04955, EC 1.3.1.9). Catalysed by enoyl-[acyl-carrier protein] reductase I: fabI; enoyl-[acyl-carrier protein] reductase II: LSL_1900. Alternatively: Hexanoyl-[acp] + NADP+ <=> trans-Hex-2-enoyl-[acp] + NADPH + H+ (R04956, EC 1.3.1.10). Catalysed by enoyl-[acyl-carrier protein] reductase I: fabI.
Step 9: Hexanoyl-[acp] + Malonyl-[acyl-carrier protein] => 3-Oxooctanoyl-[acp]. Hexanoyl-[acp] + Malonyl-[acyl-carrier protein] <=> 3-Oxooctanoyl-[acp] + CO2 + Acyl-carrier protein (R04957, EC 2.3.1.179). Catalysed by 3-oxoacyl-[acyl-carrier-protein] synthase II: fabB.
Step 10: 3-Oxooctanoyl-[acp] => (3R)-3-Hydroxyoctanoyl-[acyl-carrier protein]. (3R)-3-Hydroxyoctanoyl-[acyl-carrier protein] + NADP+ <=> 3-Oxooctanoyl-[acp] + NADPH + H+ (R04536, EC 1.1.1.100). Catalysed by 3-oxoacyl-[acyl-carrier protein] reductase: LSL_0148, fabG, LSL_1468.
Step 11: (3R)-3-Hydroxyoctanoyl-[acyl-carrier protein] => trans-Oct-2-enoyl-[acp]. (3R)-3-Hydroxyoctanoyl-[acyl-carrier protein] <=> trans-Oct-2-enoyl-[acp] + H2O (R04537, EC 4.2.1.59). Catalysed by 3-hydroxyacyl-[acyl-carrier-protein] dehydratase: fabA.
Step 12: trans-Oct-2-enoyl-[acp] => Octanoyl-[acp]. Octanoyl-[acp] + NAD+ <=> trans-Oct-2-enoyl-[acp] + NADH + H+ (R04958, EC 1.3.1.9). Catalysed by enoyl-[acyl-carrier protein] reductase I: fabI; enoyl-[acyl-carrier protein] reductase II: LSL_1900. Alternatively: Octanoyl-[acp] + NADP+ <=> trans-Oct-2-enoyl-[acp] + NADPH + H+ (R04959, EC 1.3.1.10). Catalysed by enoyl-[acyl-carrier protein] reductase I: fabI.
Step 13: Octanoyl-[acp] + Malonyl-[acyl-carrier protein] => 3-Oxodecanoyl-[acp]. Octanoyl-[acp] + Malonyl-[acyl-carrier protein] <=> 3-Oxodecanoyl-[acp] + CO2 + Acyl-carrier protein (R04960, EC 2.3.1.179). Catalysed by 3-oxoacyl-[acyl-carrier-protein] synthase II: fabB.
Step 14: 3-Oxodecanoyl-[acp] => (3R)-3-Hydroxydecanoyl-[acyl-carrier protein]. (3R)-3-Hydroxydecanoyl-[acyl-carrier protein] + NADP+ <=> 3-Oxodecanoyl-[acp] + NADPH (R04534, EC 1.1.1.100). Catalysed by 3-oxoacyl-[acyl-carrier protein] reductase: LSL_0148, fabG, LSL_1468.
Step 15: (3R)-3-Hydroxydecanoyl-[acyl-carrier protein] => trans-Dec-2-enoyl-[acp]. (3R)-3-Hydroxydecanoyl-[acyl-carrier protein] <=> trans-Dec-2-enoyl-[acp] + H2O (R04535, EC 4.2.1.59). Catalysed by 3-hydroxyacyl-[acyl-carrier-protein] dehydratase: fabA.
Step 16: trans-Dec-2-enoyl-[acp] => Decanoyl-[acp]. Decanoyl-[acp] + NAD+ <=> trans-Dec-2-enoyl-[acp] + NADH + H+ (R04961, EC 1.3.1.9). Catalysed by enoyl-[acyl-carrier protein] reductase I: fabI; enoyl-[acyl-carrier protein] reductase II: LSL_1900. Alternatively: Decanoyl-[acp] + NADP+ <=> trans-Dec-2-enoyl-[acp] + NADPH + H+ (R04962, EC 1.3.1.10). Catalysed by enoyl-[acyl-carrier protein] reductase I: fabI.
Step 17: Decanoyl-[acp] + Malonyl-[acyl-carrier protein] => 3-Oxododecanoyl-[acp]. Decanoyl-[acp] + Malonyl-[acyl-carrier protein] <=> 3-Oxododecanoyl-[acp] + CO2 + Acyl-carrier protein (R04963, EC 2.3.1.179). Catalysed by 3-oxoacyl-[acyl-carrier-protein] synthase II: fabB.
Step 18: 3-Oxododecanoyl-[acp] => (3R)-3-Hydroxydodecanoyl-[acyl-carrier protein]. (3R)-3-Hydroxydodecanoyl-[acyl-carrier protein] + NADP+ <=> 3-Oxododecanoyl-[acp] + NADPH + H+ (R04964, EC 1.1.1.100). Catalysed by 3-oxoacyl-[acyl-carrier protein] reductase: LSL_0148, fabG, LSL_1468.
Step 19: (3R)-3-Hydroxydodecanoyl-[acyl-carrier protein] => trans-Dodec-2-enoyl-[acp]. (3R)-3-Hydroxydodecanoyl-[acyl-carrier protein] <=> trans-Dodec-2-enoyl-[acp] + H2O (R04965, EC 4.2.1.59). Catalysed by 3-hydroxyacyl-[acyl-carrier-protein] dehydratase: fabA.
Step 20: trans-Dodec-2-enoyl-[acp] => Dodecanoyl-[acyl-carrier protein]. Dodecanoyl-[acyl-carrier protein] + NAD+ <=> trans-Dodec-2-enoyl-[acp] + NADH + H+ (R04724, EC 1.3.1.9). Catalysed by enoyl-[acyl-carrier protein] reductase I: fabI; enoyl-[acyl-carrier protein] reductase II: LSL_1900. Alternatively: Dodecanoyl-[acyl-carrier protein] + NADP+ <=> trans-Dodec-2-enoyl-[acp] + NADPH + H+ (R04725, EC 1.3.1.10). Catalysed by enoyl-[acyl-carrier protein] reductase I: fabI.
Step 21: Dodecanoyl-[acyl-carrier protein] + Malonyl-[acyl-carrier protein] => 3-Oxotetradecanoyl-[acp]. Dodecanoyl-[acyl-carrier protein] + Malonyl-[acyl-carrier protein] <=> 3-Oxotetradecanoyl-[acp] + CO2 + Acyl-carrier protein (R04726, EC 2.3.1.179). Catalysed by 3-oxoacyl-[acyl-carrier-protein] synthase II: fabB.
Step 22: 3-Oxotetradecanoyl-[acp] => (3R)-3-Hydroxytetradecanoyl-[acyl-carrier protein]. (3R)-3-Hydroxytetradecanoyl-[acyl-carrier protein] + NADP+ <=> 3-Oxotetradecanoyl-[acp] + NADPH + H+ (R04566, EC 1.1.1.100). Catalysed by 3-oxoacyl-[acyl-carrier protein] reductase: LSL_0148, fabG, LSL_1468.
Step 23: (3R)-3-Hydroxytetradecanoyl-[acyl-carrier protein] => trans-Tetradec-2-enoyl-[acp]. (3R)-3-Hydroxytetradecanoyl-[acyl-carrier protein] <=> trans-Tetradec-2-enoyl-[acp] + H2O (R04568, EC 4.2.1.59). Catalysed by 3-hydroxyacyl-[acyl-carrier-protein] dehydratase: fabA.
Step 24: trans-Tetradec-2-enoyl-[acp] => Tetradecanoyl-[acp]. Tetradecanoyl-[acp] + NAD+ <=> trans-Tetradec-2-enoyl-[acp] + NADH + H+ (R04966, EC 1.3.1.9). Catalysed by enoyl-[acyl-carrier protein] reductase I: fabI; enoyl-[acyl-carrier protein] reductase II: LSL_1900. Alternatively: Tetradecanoyl-[acp] + NADP+ <=> trans-Tetradec-2-enoyl-[acp] + NADPH + H+ (R04967, EC 1.3.1.10). Catalysed by enoyl-[acyl-carrier protein] reductase I: fabI.
Step 25: Tetradecanoyl-[acp] + Malonyl-[acyl-carrier protein] => 3-Oxohexadecanoyl-[acp]. Tetradecanoyl-[acp] + Malonyl-[acyl-carrier protein] <=> 3-Oxohexadecanoyl-[acp] + CO2 + Acyl-carrier protein (R04968, EC 2.3.1.179). Catalysed by 3-oxoacyl-[acyl-carrier-protein] synthase II: fabB.
Step 26: 3-Oxohexadecanoyl-[acp] => (3R)-3-Hydroxypalmitoyl-[acyl-carrier protein]. (3R)-3-Hydroxypalmitoyl-[acyl-carrier protein] + NADP+ <=> 3-Oxohexadecanoyl-[acp] + NADPH + H+ (R04543, EC 1.1.1.100). Catalysed by 3-oxoacyl-[acyl-carrier protein] reductase: LSL_0148, fabG, LSL_1468.
Step 27: (3R)-3-Hydroxypalmitoyl-[acyl-carrier protein] => trans-Hexadec-2-enoyl-[acp]. (3R)-3-Hydroxypalmitoyl-[acyl-carrier protein] <=> trans-Hexadec-2-enoyl-[acp] + H2O (R04544, EC 4.2.1.59). Catalysed by 3-hydroxyacyl-[acyl-carrier-protein] dehydratase: fabA.
Step 28: trans-Hexadec-2-enoyl-[acp] => Hexadecanoyl-[acp]. Hexadecanoyl-[acp] + NAD+ <=> trans-Hexadec-2-enoyl-[acp] + NADH + H+ (R04969, EC 1.3.1.9). Catalysed by enoyl-[acyl-carrier protein] reductase I: fabI; enoyl-[acyl-carrier protein] reductase II: LSL_1900. Alternatively: Hexadecanoyl-[acp] + NADP+ <=> trans-Hexadec-2-enoyl-[acp] + NADPH + H+ (R04970, EC 1.3.1.10). Catalysed by enoyl-[acyl-carrier protein] reductase I: fabI.

[Fatty acid biosynthesis, initiation (module M00082, complete in this genome)]
Step 1: Acetyl-CoA => Malonyl-CoA. ATP + Acetyl-CoA + HCO3- <=> ADP + Orthophosphate + Malonyl-CoA (R00742, EC 6.4.1.2). Catalysed by acetyl-CoA carboxylase, biotin carboxylase subunit: accC (LSL_0458); acetyl-CoA carboxylase carboxyl transferase subunit alpha: accA (LSL_0460); acetyl-CoA carboxylase carboxyl transferase subunit beta: accD (LSL_0459); acetyl-CoA carboxylase biotin carboxyl carrier protein: accB (LSL_0456).
Step 2: Malonyl-CoA => Malonyl-[acyl-carrier protein]. Malonyl-CoA + Acyl-carrier protein <=> CoA + Malonyl-[acyl-carrier protein] (R01626, EC 2.3.1.39). Catalysed by [acyl-carrier-protein] S-malonyltransferase: fabD (LSL_0453).
Step 3: From the substrate of step 1: Acetyl-CoA => Acetyl-[acyl-carrier protein]. Reaction R01624. No gene is listed for this step.
Step 4: Acetyl-[acyl-carrier protein] + Malonyl-[acyl-carrier protein] => Acetoacetyl-[acp]. Reaction R04355 (fabB), as in step 1 of module M00083.
- Alternative to steps 3-4: Acetyl-CoA + Malonyl-[acyl-carrier protein] => Acetoacetyl-[acp]. Acetyl-CoA + Malonyl-[acyl-carrier protein] <=> Acetoacetyl-[acp] + CoA + CO2 (R10707, EC 2.3.1.180). Catalysed by 3-oxoacyl-[acyl-carrier-protein] synthase III: fabH (LSL_0451), fabH (LSL_1257).

[Further reactions]
- Hexadecanoyl-[acp] => 3-Oxostearoyl-[acp]. Hexadecanoyl-[acp] + Malonyl-[acyl-carrier protein] <=> 3-Oxostearoyl-[acp] + Acyl-carrier protein + CO2 (R07762, EC 2.3.1.179). Catalysed by 3-oxoacyl-[acyl-carrier-protein] synthase II: fabB.
- 3-Oxostearoyl-[acp] => (3R)-3-Hydroxyoctadecanoyl-[acyl-carrier protein]. 3-Oxostearoyl-[acp] + NADPH + H+ <=> (3R)-3-Hydroxyoctadecanoyl-[acyl-carrier protein] + NADP+ (R07763, EC 1.1.1.100). Catalysed by 3-oxoacyl-[acyl-carrier protein] reductase: LSL_0148, fabG, LSL_1468.
- (3R)-3-Hydroxyoctadecanoyl-[acyl-carrier protein] => (2E)-Octadecenoyl-[acp]. (3R)-3-Hydroxyoctadecanoyl-[acyl-carrier protein] <=> (2E)-Octadecenoyl-[acp] + H2O (R07764, EC 2.3.1.-, 4.2.1.-). Catalysed by 3-hydroxyacyl-[acyl-carrier-protein] dehydratase: fabA.
- (2E)-Octadecenoyl-[acp] => Octadecanoyl-[acyl-carrier protein]. (2E)-Octadecenoyl-[acp] + NADH + H+ <=> Octadecanoyl-[acyl-carrier protein] + NAD+ (R07765, EC 1.3.1.9). Catalysed by enoyl-[acyl-carrier protein] reductase I: fabI; enoyl-[acyl-carrier protein] reductase II: LSL_1900.

[Modules complete in this genome]
- Fatty acid biosynthesis, initiation (M00082)
- Fatty acid biosynthesis, elongation (M00083)
